Transport in Agathobacter rectalis ATCC 33656
Subsystem of 515619.6 (emmamglass/PATHGENN), a genome-scale metabolic model of Agathobacter rectalis ATCC 33656. It holds 33 reactions.
The model file names no subsystems; reactions are grouped by the subsystem or pathway that their identifiers have in BiGG, VMH, KEGG or MetaCyc, so a group may be only a fragment of its pathway.

1. Potassium uptake, EC 1.A.1.-.-
   K+ [extracellular] -> K+ [cytosol]

2. L-isoleucine transport via diffusion (extracellular to periplasm)
   L-Isoleucine [extracellular] -> L-Isoleucine [cytosol]

3. Trans-Rxnbwi-115362.Ce.Maizeexp.Val_Val
   L-Valine [extracellular] -> L-Valine [cytosol]

4. L-leucine transport via diffusion (extracellular to periplasm)
   L-Leucine [extracellular] -> L-Leucine [cytosol]

5. tryptophan uptake
   L-Tryptophan [extracellular] -> L-Tryptophan [cytosol]

6. Folate Transport (Plasma Membrane)
   Folate [extracellular] -> Folate [cytosol]

7. manganese transport in via permease (no H+)
   Mn2+ [extracellular] -> Mn2+ [cytosol]

8. Riboflavin permease
   Riboflavin [extracellular] -> Riboflavin [cytosol]

9. L-cysteine transport via diffusion (extracellular to periplasm)
   L-Cysteine [extracellular] -> L-Cysteine [cytosol]

10. cobalt (Co+2) transport via diffusion (extracellular to periplasm)
   Co2+ [extracellular] -> Co2+ [cytosol]

11. L-methionine transport via diffusion (extracellular to periplasm)
   L-Methionine [extracellular] -> L-Methionine [cytosol]

12. Trans-Rxnavi-26433.Ce.Brachyexp.2-Deoxyribose_2-Deoxyribose
   Thyminose [extracellular] -> Thyminose [cytosol]

13. Vitamin B6 Transport (Plasma Membrane)
   Pyridoxol [extracellular] -> Pyridoxol [cytosol]

14. L-lysine transport via diffusion (extracellular to periplasm)
   L-Lysine [extracellular] -> L-Lysine [cytosol]

15. Hypoxanthine transport via diffusion (extracellular to periplasm)
   HYXN [extracellular] -> HYXN [cytosol]

16. L-Isoleucine Transport In Via Sodium Symport
   L-Isoleucine [extracellular] + Na+ [extracellular] -> L-Isoleucine [cytosol] + Na+ [cytosol]

17. Nicotinamide Transport
   Nicotinamide [extracellular] -> Nicotinamide [cytosol]

18. Pantothenate transport via diffusion (extracellular to periplasm)
   PAN [extracellular] -> PAN [cytosol]

19. L-histidine transport via diffusion (extracellular to periplasm)
   L-Histidine [extracellular] -> L-Histidine [cytosol]

20. -
   L-Glutamate [extracellular] + L-Proline [extracellular] -> L-Glutamate [cytosol] + L-Proline [cytosol]

21. L-tyrosine transport via diffusion (extracellular to periplasm)
   L-Tyrosine [extracellular] -> L-Tyrosine [cytosol]

22. magnesium transport in/out via permease (no H+), EC 1.A.35.-.-
   Mg [extracellular] -> Mg [cytosol]

23. phosphate transport via diffusion (extracellular to periplasm)
   Phosphate [extracellular] -> Phosphate [cytosol]

24. TRANS-RXN0-240.cp
   BIOT [extracellular] -> BIOT [cytosol]

25. chloride (Cl-1) transport via diffusion (extracellular to periplasm)
   Cl- [extracellular] -> Cl- [cytosol]

26. calcium (Ca+2) transport via diffusion (extracellular to periplasm)
   Ca2+ [extracellular] -> Ca2+ [cytosol]

27. L-serine transport via diffusion (extracellular to periplasm)
   L-Serine [extracellular] -> L-Serine [cytosol]

28. Trans-Rxnbwi-115362.Ce.Maizeexp.Gly_Gly
   Glycine [extracellular] -> Glycine [cytosol]

29. glucose transport via diffusion (extracellular to periplasm)
   D-Glucose [extracellular] -> D-Glucose [cytosol]

30. Trans-Rxnbwi-115362.Ce.Maizeexp.Asn_Asn
   L-Asparagine [extracellular] -> L-Asparagine [cytosol]

31. sodium independent glutamine/arginine exchange
   L-Arginine [extracellular] + L-Glutamine [extracellular] -> L-Arginine [cytosol] + L-Glutamine [cytosol]

32. L-threonine transport via diffusion (extracellular to periplasm)
   L-Threonine [extracellular] -> L-Threonine [cytosol]

33. L-phenylalanine transport via diffusion (extracellular to periplasm)
   L-Phenylalanine [extracellular] -> L-Phenylalanine [cytosol]